Pathway: 2-Oxocarboxylic acid metabolism - Blautia hydrogenotrophica
KEGG pathway bhv01210
Organism: Blautia hydrogenotrophica (Prokaryotes > Bacteria > Clostridia > Blautia)
Projected from a reference pathway through KEGG orthologs, so not all of it need apply to this organism.
Class: Pathway map

2-Oxocarboxylic acids, also called 2-oxo acids and alpha-keto acids, are the most elementary set of metabolites that includes pyruvate (2-oxopropanoate), 2-oxobutanoate, oxaloacetate (2-oxosuccinate) and 2-oxoglutarate. This diagram illustrates the architecture of chain extension and modification reaction modules for 2-oxocarboxylic acids. The chain extension module RM001 is a tricarboxylic pathway where acetyl-CoA derived carbon is used to extend the chain length by one. The chain modification modules RM002 (including RM032) and RM033, together with a reductive amination step (RC00006 or RC00036), generate basic and branched-chain amino acids, respectively. The modification module RM030 is used in the biosynthesis of glucosinolates, a class of plant secondary metabolites, for conversion to oxime followed by addition of thio-glucose moiety. Furthermore, the chain extension from 2-oxoadipate to 2-oxosuberate is followed by coenzyme B biosynthesis in methonogenic archaea.

Valine/isoleucine biosynthesis, pyruvate => valine / 2-oxobutanoate => isoleucine (module M00019, complete in this genome)
Step 1: Pyruvate => (S)-2-Acetolactate. (S)-2-Acetolactate + CO2 <=> 2 Pyruvate (R00226, EC 2.2.1.6). Catalysed by acetolactate synthase I/II/III large subunit: ilvB1 (BLHYD_18740); acetolactate synthase I/III small subunit: ilvH (BLHYD_21800).
Step 2: (S)-2-Acetolactate <=> 3-Hydroxy-3-methyl-2-oxobutanoic acid (R05071, EC 1.1.1.86). Catalysed by ketol-acid reductoisomerase: ilvC (BLHYD_21790).
Step 3: 3-Hydroxy-3-methyl-2-oxobutanoic acid => (R)-2,3-Dihydroxy-3-methylbutanoate. (R)-2,3-Dihydroxy-3-methylbutanoate + NADP+ <=> 3-Hydroxy-3-methyl-2-oxobutanoic acid + NADPH + H+ (R04440, EC 1.1.1.86). Catalysed by ketol-acid reductoisomerase: ilvC.
  Alternative to steps 2-3: (S)-2-Acetolactate => (R)-2,3-Dihydroxy-3-methylbutanoate. (R)-2,3-Dihydroxy-3-methylbutanoate + NADP+ <=> (S)-2-Acetolactate + NADPH + H+ (R04439, EC 1.1.1.86). Catalysed by ketol-acid reductoisomerase: ilvC.
Step 4: (R)-2,3-Dihydroxy-3-methylbutanoate => 3-Methyl-2-oxobutanoic acid. (R)-2,3-Dihydroxy-3-methylbutanoate <=> 3-Methyl-2-oxobutanoic acid + H2O (R04441, EC 4.2.1.9). Catalysed by dihydroxy-acid dehydratase: ilvD_1 (BLHYD_07930), ilvD_2 (BLHYD_18750).
Step 5: 3-Methyl-2-oxobutanoic acid <=> L-Valine. L-Valine + 2-Oxoglutarate <=> 3-Methyl-2-oxobutanoic acid + L-Glutamate (R01214, EC 2.6.1.42). Catalysed by branched-chain amino acid aminotransferase: ilvE_1 (BLHYD_05180), ilvE_2 (BLHYD_17410).
Step 6: New starting compound: 2-Oxobutanoate => (S)-2-Aceto-2-hydroxybutanoate. Pyruvate + 2-Oxobutanoate <=> (S)-2-Aceto-2-hydroxybutanoate + CO2 (R08648, EC 2.2.1.6). Catalysed by acetolactate synthase I/II/III large subunit: ilvB1; acetolactate synthase I/III small subunit: ilvH.
Step 7: (S)-2-Aceto-2-hydroxybutanoate <=> (R)-3-Hydroxy-3-methyl-2-oxopentanoate (R05069, EC 1.1.1.86). Catalysed by ketol-acid reductoisomerase: ilvC.
Step 8: (R)-3-Hydroxy-3-methyl-2-oxopentanoate => (R)-2,3-Dihydroxy-3-methylpentanoate. (R)-2,3-Dihydroxy-3-methylpentanoate + NADP+ <=> (R)-3-Hydroxy-3-methyl-2-oxopentanoate + NADPH + H+ (R05068, EC 1.1.1.86). Catalysed by ketol-acid reductoisomerase: ilvC.
Step 9: (R)-2,3-Dihydroxy-3-methylpentanoate => (S)-3-Methyl-2-oxopentanoic acid. (R)-2,3-Dihydroxy-3-methylpentanoate <=> (S)-3-Methyl-2-oxopentanoic acid + H2O (R05070, EC 4.2.1.9). Catalysed by dihydroxy-acid dehydratase: ilvD_1, ilvD_2.
Step 10: (S)-3-Methyl-2-oxopentanoic acid <=> L-Isoleucine. L-Isoleucine + 2-Oxoglutarate <=> (S)-3-Methyl-2-oxopentanoic acid + L-Glutamate (R02199, EC 2.6.1.42). Catalysed by branched-chain amino acid aminotransferase: ilvE_1, ilvE_2.

Citrate cycle, first carbon oxidation, oxaloacetate => 2-oxoglutarate (module M00010, complete in this genome)
Step 1: Oxaloacetate + Acetyl-CoA => Citrate. Citrate + CoA <=> Acetyl-CoA + H2O + Oxaloacetate (R00351, EC 2.3.3.1, 2.3.3.5). Catalysed by citrate synthase: citA (BLHYD_12970), prpC1 (BLHYD_19100).
Step 2: Citrate => Isocitrate. Citrate <=> cis-Aconitate + H2O (R01325, EC 4.2.1.3). Catalysed by aconitate hydratase: leuC (BLHYD_03180). Then: Isocitrate <=> cis-Aconitate + H2O (R01900, EC 4.2.1.3). Catalysed by aconitate hydratase: leuC. Alternatively: Citrate <=> Isocitrate (R01324, EC 4.2.1.3). Catalysed by aconitate hydratase: leuC.
Step 3: Isocitrate => 2-Oxoglutarate. Isocitrate + NADP+ <=> Oxalosuccinate + NADPH + H+ (R01899, EC 1.1.1.42). Catalysed by isocitrate dehydrogenase: icd (BLHYD_15670). Then: Oxalosuccinate <=> 2-Oxoglutarate + CO2 (R00268, EC 1.1.1.42). Catalysed by isocitrate dehydrogenase: icd. Alternatively: Isocitrate + NADP+ <=> 2-Oxoglutarate + CO2 + NADPH + H+ (R00267, EC 1.1.1.42). Catalysed by isocitrate dehydrogenase: icd.

Ornithine biosynthesis, glutamate => ornithine (module M00028, complete in this genome)
Step 1: L-Glutamate => N-Acetyl-L-glutamate. Acetyl-CoA + L-Glutamate <=> CoA + N-Acetyl-L-glutamate (R00259, EC 2.3.1.1). Catalysed by glutamate N-acetyltransferase / amino-acid N-acetyltransferase: argJ (BLHYD_29360).
Step 2: N-Acetyl-L-glutamate => N-Acetyl-L-glutamate 5-phosphate. ATP + N-Acetyl-L-glutamate <=> ADP + N-Acetyl-L-glutamate 5-phosphate (R02649, EC 2.7.2.8). Catalysed by acetylglutamate kinase: argB (BLHYD_29350).
Step 3: N-Acetyl-L-glutamate 5-phosphate => N-Acetyl-L-glutamate 5-semialdehyde. N-Acetyl-L-glutamate 5-semialdehyde + Orthophosphate + NADP+ <=> N-Acetyl-L-glutamate 5-phosphate + NADPH + H+ (R03443, EC 1.2.1.38). Catalysed by N-acetyl-gamma-glutamyl-phosphate reductase: argC (BLHYD_29370).
Step 4: N-Acetyl-L-glutamate 5-semialdehyde => N-Acetylornithine. N-Acetylornithine + 2-Oxoglutarate <=> N-Acetyl-L-glutamate 5-semialdehyde + L-Glutamate (R02283, EC 2.6.1.11). Catalysed by acetylornithine/N-succinyldiaminopimelate aminotransferase: argD_2 (BLHYD_29340).
Step 5: N-Acetylornithine => L-Ornithine. N-Acetylornithine + H2O <=> Acetate + L-Ornithine (R00669, EC 3.5.1.16). Catalysed by acetylornithine deacetylase: argE (BLHYD_03680). Alternatively: N-Acetylornithine + L-Glutamate <=> L-Ornithine + N-Acetyl-L-glutamate (R02282, EC 2.3.1.35). Catalysed by glutamate N-acetyltransferase / amino-acid N-acetyltransferase: argJ.

Leucine biosynthesis, 2-oxoisovalerate => 2-oxoisocaproate (module M00432, complete in this genome)
Step 1: 3-Methyl-2-oxobutanoic acid + Acetyl-CoA => alpha-Isopropylmalate. alpha-Isopropylmalate + CoA <=> Acetyl-CoA + 3-Methyl-2-oxobutanoic acid + H2O (R01213, EC 2.3.3.13). Catalysed by 2-isopropylmalate synthase: leuA (BLHYD_21560).
Step 2: alpha-Isopropylmalate => (2R,3S)-3-Isopropylmalate. alpha-Isopropylmalate <=> 2-Isopropylmaleate + H2O (R03968, EC 4.2.1.33). Catalysed by 3-isopropylmalate/(R)-2-methylmalate dehydratase large subunit: dmdA (BLHYD_21760); 3-isopropylmalate/(R)-2-methylmalate dehydratase small subunit: dmdB (BLHYD_21750). Then: (2R,3S)-3-Isopropylmalate <=> 2-Isopropylmaleate + H2O (R04001, EC 4.2.1.33). Catalysed by 3-isopropylmalate/(R)-2-methylmalate dehydratase large subunit: dmdA; 3-isopropylmalate/(R)-2-methylmalate dehydratase small subunit: dmdB.
Step 3: (2R,3S)-3-Isopropylmalate => 4-Methyl-2-oxopentanoate. (2R,3S)-3-Isopropylmalate + NAD+ <=> (2S)-2-Isopropyl-3-oxosuccinate + NADH + H+ (R04426, EC 1.1.1.85). Catalysed by 3-isopropylmalate dehydrogenase: leuB (BLHYD_18760). Then: 4-Methyl-2-oxopentanoate + CO2 <=> (2S)-2-Isopropyl-3-oxosuccinate (R01652). Non-enzymatic.

Pyruvate oxidation, pyruvate => acetyl-CoA (module M00307, complete in this genome)
Step 1: Pyruvate + Thiamin diphosphate => 2-(alpha-Hydroxyethyl)thiamine diphosphate. Pyruvate + Thiamin diphosphate <=> 2-(alpha-Hydroxyethyl)thiamine diphosphate + CO2 (R00014, EC 2.2.1.6). Catalysed by acetolactate synthase I/II/III large subunit: ilvB1; acetolactate synthase I/III small subunit: ilvH.
Step 2: 2-(alpha-Hydroxyethyl)thiamine diphosphate + Enzyme N6-(lipoyl)lysine => [Dihydrolipoyllysine-residue acetyltransferase] S-acetyldihydrolipoyllysine + Thiamin diphosphate. Reaction R03270. No gene is listed for this step.
Step 3: [Dihydrolipoyllysine-residue acetyltransferase] S-acetyldihydrolipoyllysine => Acetyl-CoA + Enzyme N6-(dihydrolipoyl)lysine. Acetyl-CoA + Enzyme N6-(dihydrolipoyl)lysine <=> CoA + [Dihydrolipoyllysine-residue acetyltransferase] S-acetyldihydrolipoyllysine (R02569, EC 2.3.1.12). Catalysed by pyruvate dehydrogenase E2 component (dihydrolipoyllysine-residue acetyltransferase): BLHYD_07050.
  Alternative to steps 1-3: Pyruvate => Acetyl-CoA. Pyruvate + CoA + NAD+ <=> Acetyl-CoA + CO2 + NADH + H+ (R00209, EC 1.2.1.104). Catalysed by dihydrolipoyl dehydrogenase: lpd (BLHYD_07270), pdhD (BLHYD_18140); pyruvate dehydrogenase E2 component (dihydrolipoyllysine-residue acetyltransferase): BLHYD_07050. Alternatively: 2 Reduced ferredoxin + Acetyl-CoA + CO2 + 2 H+ <=> 2 Oxidized ferredoxin + Pyruvate + CoA (R01196, EC 1.2.7.1, 1.2.7.11). Catalysed by pyruvate ferredoxin oxidoreductase alpha subunit: padG_1 (BLHYD_03800); pyruvate ferredoxin oxidoreductase beta subunit: BLHYD_03810; pyruvate ferredoxin oxidoreductase delta subunit: ndhI_1 (BLHYD_03790); pyruvate ferredoxin oxidoreductase gamma subunit: porC_1 (BLHYD_03780); 2-oxoglutarate/2-oxoacid ferredoxin oxidoreductase subunit alpha: korA_1 (BLHYD_10150), korA_2 (BLHYD_17460), padG_2 (BLHYD_28440), padG_3 (BLHYD_28780); 2-oxoglutarate/2-oxoacid ferredoxin oxidoreductase subunit beta: korB_1 (BLHYD_07460), BLHYD_10160, korB_2 (BLHYD_17450), korB_3 (BLHYD_23770), korB_4 (BLHYD_28430); pyruvate-ferredoxin/flavodoxin oxidoreductase: BLHYD_19280. Alternatively: Pyruvate + CoA + Oxidized flavodoxin <=> Acetyl-CoA + CO2 + Reduced flavodoxin (R10866, EC 1.2.8.1). Catalysed by pyruvate-ferredoxin/flavodoxin oxidoreductase: BLHYD_19280.
Step 4: Enzyme N6-(dihydrolipoyl)lysine => Enzyme N6-(lipoyl)lysine. Enzyme N6-(dihydrolipoyl)lysine + NAD+ <=> Enzyme N6-(lipoyl)lysine + NADH + H+ (R07618, EC 1.8.1.4). Catalysed by dihydrolipoyl dehydrogenase: lpd, pdhD.

Isoleucine biosynthesis, pyruvate => 2-oxobutanoate (module M00535, partly present)
Step 1: Pyruvate => (R)-2-Methylmalate. Reaction R07399. No gene is listed for this step.
Step 2: (R)-2-Methylmalate => 2-Methylmaleate. (R)-2-Methylmalate <=> 2-Methylmaleate + H2O (R03896, EC 4.2.1.35). Catalysed by 3-isopropylmalate/(R)-2-methylmalate dehydratase large subunit: dmdA; 3-isopropylmalate/(R)-2-methylmalate dehydratase small subunit: dmdB.
Step 3: 2-Methylmaleate => D-erythro-3-Methylmalate. 2-Methylmaleate + H2O <=> D-erythro-3-Methylmalate (R03898, EC 4.2.1.35). Catalysed by 3-isopropylmalate/(R)-2-methylmalate dehydratase large subunit: dmdA; 3-isopropylmalate/(R)-2-methylmalate dehydratase small subunit: dmdB.
Step 4: D-erythro-3-Methylmalate => 2-Oxobutanoate. 2-Oxobutanoate + CO2 + NADH + H+ <=> D-erythro-3-Methylmalate + NAD+ (R00994, EC 1.1.1.85). Catalysed by 3-isopropylmalate dehydrogenase: leuB.

Further reactions
  L-Aspartate => 4-Phospho-L-aspartate. ATP + L-Aspartate <=> ADP + 4-Phospho-L-aspartate (R00480, EC 2.7.2.4). Catalysed by aspartate kinase: yclM (BLHYD_08150).
  4-Phospho-L-aspartate => L-Aspartate 4-semialdehyde. L-Aspartate 4-semialdehyde + Orthophosphate + NADP+ <=> 4-Phospho-L-aspartate + NADPH + H+ (R02291, EC 1.2.1.11). Catalysed by aspartate-semialdehyde dehydrogenase: asd2 (BLHYD_17720).
  2-Oxoglutarate <=> L-Glutamate. L-Alanine + 2-Oxoglutarate <=> Pyruvate + L-Glutamate (R00258, EC 2.6.1.2). Catalysed by alanine-synthesizing transaminase: alaA (BLHYD_12950).
  Links 2-Oxoglutarate + L-Phenylalanine and L-Glutamate + Phenylpyruvate. L-Phenylalanine + 2-Oxoglutarate <=> Phenylpyruvate + L-Glutamate (R00694, EC 2.6.1.1). Catalysed by aspartate aminotransferase: dapX (BLHYD_02000), BLHYD_10140, BLHYD_26900; aspartate aminotransferase: aspC_1 (BLHYD_03340).
  Links 2-Oxoglutarate + L-Tyrosine and L-Glutamate + 3-(4-Hydroxyphenyl)pyruvate. L-Tyrosine + 2-Oxoglutarate <=> 3-(4-Hydroxyphenyl)pyruvate + L-Glutamate (R00734, EC 2.6.1.1). Catalysed by aspartate aminotransferase: dapX, BLHYD_10140, BLHYD_26900; aspartate aminotransferase: aspC_1.
  2-Oxoglutarate => Succinyl-CoA. 2 Reduced ferredoxin + Succinyl-CoA + CO2 + 2 H+ <=> 2 Oxidized ferredoxin + 2-Oxoglutarate + CoA (R01197, EC 1.2.7.11, 1.2.7.3). Catalysed by 2-oxoglutarate/2-oxoacid ferredoxin oxidoreductase subunit alpha: korA_1, korA_2, padG_2, padG_3; 2-oxoglutarate/2-oxoacid ferredoxin oxidoreductase subunit beta: korB_1, BLHYD_10160, korB_2, korB_3, korB_4; 2-oxoglutarate ferredoxin oxidoreductase subunit delta: napF_1 (BLHYD_07440), BLHYD_10200, ndhI_2 (BLHYD_17470), BLHYD_28450, napF_4 (BLHYD_28790); 2-oxoglutarate ferredoxin oxidoreductase subunit gamma: porC_2 (BLHYD_07470), BLHYD_10170, BLHYD_17440, BLHYD_23760, BLHYD_28420, BLHYD_28760.
  2-Oxoglutarate => Succinyl-CoA. 2-Oxoglutarate + CoA + NAD+ <=> Succinyl-CoA + CO2 + NADH + H+ (R08549, EC 1.2.1.105). Catalysed by dihydrolipoyl dehydrogenase: lpd, pdhD.
  2-Oxoadipate => Glutaryl-CoA. 2-Oxoadipate + CoA + NAD+ <=> Glutaryl-CoA + CO2 + NADH + H+ (R01933, EC 1.2.1.-). Catalysed by dihydrolipoyl dehydrogenase: lpd, pdhD.
  2-Oxoadipate <=> L-2-Aminoadipate. L-2-Aminoadipate + 2-Oxoglutarate <=> 2-Oxoadipate + L-Glutamate (R01939, EC 2.6.1.39). Catalysed by 2-aminoadipate transaminase: lysN_1 (BLHYD_03770), lysN_2 (BLHYD_09290), lysN_3 (BLHYD_13370), lysN_4 (BLHYD_23730), lysN_5 (BLHYD_28390), lysN_6 (BLHYD_28740).
  3-Methyl-2-oxobutanoic acid => 2-Methylpropanoyl-CoA. 3-Methyl-2-oxobutanoic acid + CoA + NAD+ <=> 2-Methylpropanoyl-CoA + CO2 + NADH + H+ (R01210, EC 1.2.1.25). Catalysed by dihydrolipoyl dehydrogenase: lpd, pdhD.
  2-Oxobutanoate => Propanoyl-CoA. 2 Oxidized ferredoxin + 2-Oxobutanoate + CoA <=> 2 Reduced ferredoxin + Propanoyl-CoA + CO2 + 2 H+ (R01199, EC 1.2.7.1). Catalysed by pyruvate ferredoxin oxidoreductase alpha subunit: padG_1; pyruvate ferredoxin oxidoreductase beta subunit: BLHYD_03810; pyruvate ferredoxin oxidoreductase delta subunit: ndhI_1; pyruvate ferredoxin oxidoreductase gamma subunit: porC_1.
  2-Oxobutanoate <=> (S)-2-Aminobutanoate. (S)-2-Aminobutanoate + 2-Oxoglutarate <=> 2-Oxobutanoate + L-Glutamate (R10991, EC 2.6.1.42). Catalysed by branched-chain amino acid aminotransferase: ilvE_1, ilvE_2.
  (S)-3-Methyl-2-oxopentanoic acid => (S)-2-Methylbutanoyl-CoA. (S)-3-Methyl-2-oxopentanoic acid + CoA + NAD+ <=> (S)-2-Methylbutanoyl-CoA + CO2 + NADH + H+ (R03171, EC 1.2.1.25). Catalysed by dihydrolipoyl dehydrogenase: lpd, pdhD.
  Oxaloacetate <=> L-Aspartate. L-Aspartate + 2-Oxoglutarate <=> Oxaloacetate + L-Glutamate (R00355, EC 2.6.1.1). Catalysed by aspartate aminotransferase: dapX, BLHYD_10140, BLHYD_26900; aspartate aminotransferase: aspC_1.
  alpha-Isopropylmalate => (2R,3S)-3-Isopropylmalate. (2R,3S)-3-Isopropylmalate <=> alpha-Isopropylmalate (R10170, EC 4.2.1.33). Catalysed by 3-isopropylmalate/(R)-2-methylmalate dehydratase large subunit: dmdA; 3-isopropylmalate/(R)-2-methylmalate dehydratase small subunit: dmdB.
  (2R,3S)-3-Isopropylmalate => 4-Methyl-2-oxopentanoate. (2R,3S)-3-Isopropylmalate + NAD+ <=> 4-Methyl-2-oxopentanoate + CO2 + NADH + H+ (R10052, EC 1.1.1.85). Catalysed by 3-isopropylmalate dehydrogenase: leuB.
  4-Methyl-2-oxopentanoate <=> L-Leucine. L-Leucine + 2-Oxoglutarate <=> 4-Methyl-2-oxopentanoate + L-Glutamate (R01090, EC 2.6.1.42). Catalysed by branched-chain amino acid aminotransferase: ilvE_1, ilvE_2.
  4-Methyl-2-oxopentanoate => 3-Methylbutanoyl-CoA. 4-Methyl-2-oxopentanoate + CoA + NAD+ <=> 3-Methylbutanoyl-CoA + CO2 + NADH + H+ (R01651, EC 1.2.1.25). Catalysed by dihydrolipoyl dehydrogenase: lpd, pdhD.
  L-Alanine <=> Pyruvate. L-Alanine + Glyoxylate <=> Pyruvate + Glycine (R00369, EC 2.6.1.-). Catalysed by 2-aminoadipate transaminase: lysN_1, lysN_2, lysN_3, lysN_4, lysN_5, lysN_6.
  2-(2'-Methylthio)ethylmalic acid <=> 3-(2'-Methylthio)ethylmalic acid (R08620, EC 4.2.1.170). Catalysed by 3-isopropylmalate/(R)-2-methylmalate dehydratase large subunit: dmdA.
  Links 2-Oxo-5-methylthiopentanoic acid and Homomethionine. 2-Oxo-5-methylthiopentanoic acid + L-Amino acid <=> Homomethionine + 2-Oxo acid (R08622, EC 2.6.1.-). Catalysed by branched-chain amino acid aminotransferase: ilvE_1, ilvE_2.
  2-(3'-Methylthio)propylmalic acid <=> 3-(3'-Methylthio)propylmalic acid (R08624, EC 4.2.1.170). Catalysed by 3-isopropylmalate/(R)-2-methylmalate dehydratase large subunit: dmdA.
  Links 2-Oxo-6-methylthiohexanoic acid and Dihomomethionine. 2-Oxo-6-methylthiohexanoic acid + L-Amino acid <=> Dihomomethionine + 2-Oxo acid (R08626, EC 2.6.1.-). Catalysed by branched-chain amino acid aminotransferase: ilvE_1, ilvE_2.
  2-(4'-Methylthio)butylmalic acid <=> 3-(4'-Methylthio)butylmalic acid (R08628, EC 4.2.1.170). Catalysed by 3-isopropylmalate/(R)-2-methylmalate dehydratase large subunit: dmdA.
  2-(5'-Methylthio)pentylmalic acid <=> 3-(5'-Methylthio)pentylmalic acid (R08634, EC 4.2.1.170). Catalysed by 3-isopropylmalate/(R)-2-methylmalate dehydratase large subunit: dmdA.
  2-(6'-Methylthio)hexylmalic acid <=> 3-(6'-Methylthio)hexylmalic acid (R08641, EC 4.2.1.170). Catalysed by 3-isopropylmalate/(R)-2-methylmalate dehydratase large subunit: dmdA.
  2-(7'-Methylthio)heptylmalic acid <=> 3-(7'-Methylthio)heptylmalic acid (R08645, EC 4.2.1.170). Catalysed by 3-isopropylmalate/(R)-2-methylmalate dehydratase large subunit: dmdA.

Modules complete in this genome
  Valine/isoleucine biosynthesis, pyruvate => valine / 2-oxobutanoate => isoleucine (M00019)
  Ornithine biosynthesis, glutamate => ornithine (M00028)
  Citrate cycle, first carbon oxidation, oxaloacetate => 2-oxoglutarate (M00010)
  Leucine biosynthesis, 2-oxoisovalerate => 2-oxoisocaproate (M00432)
  Pyruvate oxidation, pyruvate => acetyl-CoA (M00307)

Related pathways
  Citrate cycle (TCA cycle); Arginine biosynthesis; Alanine, aspartate and glutamate metabolism; Glycine, serine and threonine metabolism; Cysteine and methionine metabolism; Valine, leucine and isoleucine biosynthesis; Lysine biosynthesis; Lysine degradation; Pyruvate metabolism; Propanoate metabolism; Methane metabolism
